One subsystem of AGORA 1.03 Escherichia sp. 3_2_53FAA, a genome-scale metabolic model of Escherichia sp. 3_2_53FAA: 11 reactions and 10 genes.

1. 3-methyl-2-oxobutanoate hydroxymethyltransferase, EC 2.1.2.11
   3-methyl-2-oxobutanoate + H2O + 5,10-Methylenetetrahydrofolate -> 2-Dehydropantoate + 5,6,7,8-Tetrahydrofolate  (cytosol)
   Genes: 469598.5.peg.3923

2. 2 dehydropantoate 2 reductase
   2-Dehydropantoate + H+ + NADPH <-> NADP+ + (R)-Pantoate  (cytosol)
   Genes: 469598.5.peg.4730 or 469598.5.peg.554

3. pantothenate synthase, EC 6.3.2.1
   beta-alanine + ATP + (R)-Pantoate -> AMP + H+ + (R)-Pantothenate + Diphosphate  (cytosol)
   Genes: 469598.5.peg.3922

4. Pantothenate Kinase, EC 2.7.1.33
   ATP + (R)-Pantothenate -> D-4-Phosphopantothenate + ADP + H+  (cytosol)
   Genes: 469598.5.peg.4831

5. Phosphopantothenate-Cysteine Ligase, EC 6.3.2, 6.3.2.5
   D-4-Phosphopantothenate + ATP + L-cysteine -> N-((R)-4-Phosphopantothenoyl)-L-cysteine + AMP + H+ + Diphosphate  (cytosol)
   Genes: 469598.5.peg.4442

6. Phosphopantothenoylcysteine Decarboxylase, EC 4.1.1.36
   N-((R)-4-Phosphopantothenoyl)-L-cysteine + H+ -> CO2 + Pantetheine 4-phosphate  (cytosol)
   Genes: 469598.5.peg.4442

7. Phosphopantetheine Adenylyltransferase (Ec 2.7.7.3)
   ATP + H+ + Pantetheine 4-phosphate -> Dephospho-CoA + Diphosphate  (cytosol)
   Genes: 469598.5.peg.4437

8. Dephospho Coenzyme A Kinase, EC 2.7.1.24
   ATP + Dephospho-CoA -> ADP + CoA + H+  (cytosol)
   Genes: 469598.5.peg.3889

9. (R)-4-Phosphopantothenate:L-Cysteine Ligase Ec:6.3.2.5
   D-4-Phosphopantothenate + CTP + L-cysteine -> N-((R)-4-Phosphopantothenoyl)-L-cysteine + CMP + H+ + Diphosphate  (cytosol)
   Genes: 469598.5.peg.4442

10. acyl-carrier protein synthase, EC 2.7.8.7
   apoprotein + CoA -> acyl carrier protein + H+ + adenosine 3,5-bismonophosphate(4-)  (cytosol)
   Genes: 469598.5.peg.3175

11. [acyl-carrier-protein] phosphodiesterase, EC 3.1.4.14
   acyl carrier protein + H2O -> apoprotein + H+ + Pantetheine 4-phosphate  (cytosol)
   Genes: 469598.5.peg.576

Subsystem: CoA synthesis